PlantCoreMetabolism v1.3.0 (cropsinsilico/tissue-specific-FBA-models): argininebiosynthesisIV
Organism: Zea mays
4 reactions and 12 genes.

1. ORNITHINE-GLU-AMINOTRANSFORASE-RXN:Ornithine--oxo-acid aminotransferase, EC 2.6.1.13
   2-KETOGLUTARATE + L-ORNITHINE <=> L-Glutamate + L GLUTAMATE GAMMA SEMIALDEHYDE  (mitochondrion)

2. ORNCARBAMTRANSFER-RXN:Ornithine carbamoyltransferase, EC 2.1.3.3
   L-ORNITHINE + CARBAMOYL-P <=> H+ + L-CITRULLINE + Pi  (plastid)
   Genes: Zm00001d051563 or Zm00001d040103 or Zm00001d018091 or Zm00001d018314 or Zm00001d013476 or Zm00001d027380 or Zm00001d017769 or Zm00001d006854 or Zm00001d048433 or Zm00001d024950

3. ARGSUCCINSYN-RXN:argininosuccinate synthetase, EC 6.3.4.5
   0.9 ATP + L-ASPARTATE + L-CITRULLINE + 0.1 aATP => 1.55 H+ + 0.55 PPi + AMP + L-ARGININO-SUCCINATE + 0.45 bPPI  (plastid)
   Genes: Zm00001d024048

4. ARGSUCCINLYA-RXN:Argininosuccinate lyase, EC 4.3.2.1
   L-ARGININO-SUCCINATE => 0.07 H+ + Fumarate + 0.07 ARG + 0.93 L-Arginine  (plastid)
   Genes: Zm00001d047667

Genes: Zm00001d024048, Zm00001d047667, Zm00001d051563, Zm00001d040103, Zm00001d018091, Zm00001d018314, Zm00001d013476, Zm00001d027380, Zm00001d017769, Zm00001d006854, Zm00001d048433, Zm00001d024950